One subsystem of Model Exported from COBRA Toolbox (emilpaulitz/PCM), a genome-scale metabolic model of an organism or community that the file does not name: 4 reactions and 4 genes.

1. ATP:dADP phosphotransferase, EC 2.7.4.6
   Adenosine 5-triphosphate + dADP + 0.00284732 prot_G01516 → Adenosine 5-diphosphate + dATP  (chloroplast)
   Genes: ATSus_1_5G61830
   Rhea 27674, 27675; KEGG R01137; MetaNetX MNXR101940

2. ATP:dGDP phosphotransferase, EC 2.7.4.6
   Adenosine 5-triphosphate + H+, proton + dGDP + 0.00342846 prot_O49203 → Adenosine 5-diphosphate + dGTP  (chloroplast)
   Genes: At4g11010
   Rhea 27690, 27691; KEGG R01857; MetaNetX MNXR96118

3. ATP:dGDP phosphotransferase, EC 2.7.4.6
   Adenosine 5-triphosphate + H+, proton + dGDP + 0.00343365 prot_Q8LAH8 → Adenosine 5-diphosphate + dGTP  (chloroplast)
   Genes: At4g23900
   Rhea 27690, 27691; KEGG R01857; MetaNetX MNXR96118

4. ATP:dGDP phosphotransferase, EC 2.7.4.6
   Adenosine 5-triphosphate + H+, proton + dGDP + 0.00340394 prot_O64903 → Adenosine 5-diphosphate + dGTP  (chloroplast)
   Genes: At5g63310
   Rhea 27690, 27691; KEGG R01857; MetaNetX MNXR96118

Genes: ATSus_1_5G61830, At4g11010, At4g23900, At5g63310

Subsystem: MetaCyc:purine deoxyribonucleosides salvage